Amino sugar and nucleotide sugar metabolism in Bdellovibrio bacteriovorus (strain ATCC 15356 / DSM 50701 / NCIB 9529 / HD100)
Subsystem of Path2Models BMID000000140235, a genome-scale metabolic model of Bdellovibrio bacteriovorus (strain ATCC 15356 / DSM 50701 / NCIB 9529 / HD100). It holds 25 reactions and 20 genes.
The model assigns no subsystems; reactions are grouped by the KEGG pathway of their KEGG reaction, so a group may be only a fragment of its pathway. Arrows are two-way because the pipeline did not curate directions.

reaction | equation | compartment | EC | gene rule | PMID
MNXR55998_i: UDP-glucose 4-epimerase | UDP-D-glucose(2-) <=> UDP-alpha-D-galactose | intracellular | 5.1.3.2 | BD_RS07730 [Bd1697] | -
MNXR55977_i: UDP-N-acetyl-D-glucosamine 2-epimerase | H2O + UDP-N-acetyl-alpha-D-glucosamine(2-) <=> H(+) + UDP + N-acetyl-alpha-D-mannosamine | intracellular | 3.2.1.-, 3.2.1.183, 5.1.3.14 | wecB [Bd1695] | -
MNXR59284_i: phosphoenolpyruvate:N-acetyl-D-mannosamine C-(1-carboxyvinyl)transferase (phosphate-hydrolysing, 2-carboxy-2-oxoethyl-forming) | H2O + N-acetyl-alpha-D-mannosamine + phosphoenolpyruvate <=> N-acetylneuraminate + phosphate | intracellular | 2.5.1.56, 4.1.3.19 | neuB [Bd1683] | -
MNXR1223_i: CTP:N-acetylneuraminate cytidylyltransferase | H(+) + diphosphate(3-) + CMP-N-acetyl-beta-neuraminate <=> N-acetylneuraminate + CTP(3-) | intracellular | 2.7.7.43 | BD_RS07675 [Bd1686] | -
MNXR15600_i: CTP:N-glycoloylneuraminate cytidylyltransferase | H(+) + diphosphate(3-) + CMP-N-glycoloyl-beta-neuraminate(2-) <=> N-glycoloylneuraminate + CTP(3-) | intracellular | 2.7.7.43 | BD_RS07675 [Bd1686] | -
MNXR55976_i: UDP-N-acetyl-D-glucosamine 2-epimerase | UDP-N-acetyl-alpha-D-glucosamine(2-) <=> UDP-N-acetyl-alpha-D-mannosamine | intracellular | 5.1.3.14 | wecB [Bd1695] | -
MNXR55980_i: Phosphoenolpyruvate:UDP-N-acetyl-D-glucosamine 1-carboxyvinyl-transferase | UDP-N-acetyl-alpha-D-glucosamine(2-) + phosphoenolpyruvate <=> UDP-N-acetyl-3-O-(1-carboxylatovinyl)-alpha-D-glucosamine + phosphate | intracellular | 2.5.1.7 | murA [Bd0071] | -
MNXR56251_i: UDP-N-acetylmuramate:NADP+ oxidoreductase | H(+) + NADH(2-) + UDP-N-acetyl-3-O-(1-carboxylatovinyl)-alpha-D-glucosamine <=> UDP-N-acetyl-alpha-D-muramate + NAD(+) | intracellular | 1.1.1.158 | murB [Bd3233] | -
MNXR55988_i: UDP-N-acetylmuramate:NADP+ oxidoreductase | H(+) + UDP-N-acetyl-3-O-(1-carboxylatovinyl)-alpha-D-glucosamine + NADPH <=> NADP(+) + UDP-N-acetyl-alpha-D-muramate | intracellular | 1.1.1.158 | murB [Bd3233] | -
MNXR5635_i: chitobiose N-acetylglucosaminohydrolase | N,N'-diacetylchitobiose + H2O <=> 2 N-acetyl-D-glucosamine | intracellular | 3.2.1.52 | nagZ [Bd0146] or BD_RS17830 [Bd3895] | -
MNXR15051_i: CDPglucose 4,6-hydro-lyase | CDP-4-dehydro-6-deoxy-D-glucose(2-) + H2O <=> CDP-D-glucose(2-) | intracellular | 4.2.1.45 | BD_RS07575 [Bd1665] | -
MNXR54955_i: phosphoenolpyruvate:N-acetyl-D-mannosamine-6-phosphate C-(1-carboxyvinyl)transferase (phosphate-hydrolysing, 2-carboxy-2-oxoethyl-forming) | N-acetyl-D-mannosamine-6-phosphate + H2O + phosphoenolpyruvate <=> N-acetylneuraminate-9-phosphate + phosphate | intracellular | 2.5.1.56, 2.5.1.57 | neuB [Bd1683] | -
MNXR35757_i: alpha-D-Glucose 6-phosphate ketol-isomerase | beta-D-fructofuranose 6-phosphate(2-) <=> alpha-D-glucose 6-phosphate(2-) | intracellular | 5.3.1.9 | BD_RS03400 [Bd0741] | -
MNXR14890_i: ATP:alpha-D-glucose 6-phosphotransferase | H(+) + alpha-D-glucose 6-phosphate(2-) + ADP <=> ATP + alpha-D-glucose | intracellular | 2.7.1.1, 2.7.1.2 | BD_RS05570 [Bd1223] | -
MNXR14977_i: Polyphosphate:D-glucose 6-phosphotransferase | an oligophosphate + alpha-D-glucose <=> an oligophosphate + alpha-D-glucose 6-phosphate(2-) | intracellular | 2.7.1.63 | BD_RS05570 [Bd1223] | -
MNXR37123_i: UTP:alpha-D-glucose-1-phosphate uridylyltransferase | H(+) + diphosphate(3-) + UDP-D-glucose(2-) <=> H(+) + UTP (3-) + alpha-D-glucose 1-phosphate(2-) | intracellular | 2.7.7.9 | galU [Bd3773] | -
MNXR5200_i: UTP:N-acetyl-alpha-D-glucosamine-1-phosphate uridylyltransferase | H(+) + diphosphate(3-) + UDP-N-acetyl-alpha-D-glucosamine(2-) <=> H(+) + UTP (3-) + N-acetyl-alpha-D-glucosamine 1-phosphate(2-) | intracellular | 2.7.7.23 | glmU [Bd3425] | -
MNXR2417_i: Acetyl-CoA:D-glucosamine-1-phosphate N-acetyltransferase | H(+) + CoA + N-acetyl-alpha-D-glucosamine 1-phosphate(2-) <=> acetyl-CoA(4-) + alpha-D-glucosamine 1-phosphate(1-) | intracellular | 2.3.1.157 | glmU [Bd3425] | -
MNXR4183_i: D-Glucosamine 1-phosphate 1,6-phosphomutase | alpha-D-glucosamine 1-phosphate(1-) <=> 2-ammonio-2-deoxy-D-glucopyranose 6-phosphate(1-) | intracellular | 5.4.2.10, 5.4.2.2 | glmM [Bd1931] | -
MNXR37162_i: L-glutamine:D-fructose-6-phosphate isomerase (deaminating) | L-glutamine zwitterion + beta-D-fructofuranose 6-phosphate(2-) <=> 2-ammonio-2-deoxy-D-glucopyranose 6-phosphate(1-) + L-glutamate | intracellular | 2.6.1.16 | glmS [Bd3424] or BD_RS12730 [Bd2785] | -
MNXR37125_i: D-glucosamine-6-phosphate aminohydrolase (ketol isomerizing) | H2O + 2-ammonio-2-deoxy-D-glucopyranose 6-phosphate(1-) <=> NH4(+) + beta-D-fructofuranose 6-phosphate(2-) | intracellular | 3.5.99.6 | BD_RS12730 [Bd2785] or glmS [Bd3424] | -
MNXR35641_i: D-mannose-6-phosphate aldose-ketose-isomerase | beta-D-fructofuranose 6-phosphate(2-) <=> D-mannopyranose 6-phosphate(2-) | intracellular | 5.3.1.8 | BD_RS13370 [Bd2919] | -
MNXR4351_i: D-mannose 6-phosphate 1,6-phosphomutase | alpha-D-mannose 1-phosphate(2-) <=> D-mannopyranose 6-phosphate(2-) | intracellular | 5.4.2.8 | BD_RS00070 [Bd0014] | -
MNXR3412_i: GTP:alpha-D-mannose-1-phosphate guanylyltransferase | H(+) + GTP + alpha-D-mannose 1-phosphate(2-) <=> diphosphate(3-) + GDP-alpha-D-mannose | intracellular | 2.7.7.13 | BD_RS00715 [Bd0153] or BD_RS13465 [Bd2941] | -
MNXR55693_i: GDP:D-mannose-1-phosphate guanylyltransferase | H(+) + GDP-alpha-D-mannose + phosphate <=> H(+) + GDP(2-) + alpha-D-mannose 1-phosphate(2-) | intracellular | 2.7.7.22 | BD_RS00715 [Bd0153] or BD_RS13465 [Bd2941] | -

Genes: BD_RS03400, BD_RS05570, galU, BD_RS13370, BD_RS00070, BD_RS00715, BD_RS13465, BD_RS07730, glmS, BD_RS12730, glmU, wecB, BD_RS07675, glmM, murA, murB, neuB, nagZ, BD_RS17830, BD_RS07575